iECSP_1301 (pascalaldo/bigg_models_data): Reactions with no subsystem
Organism: an organism or community that the file does not name
19 reactions and 24 genes.

1. DsbC:glutathione thiotransferase (DSBCGT)
   protein disulfide isomerase II (oxidized) + 2 Reduced glutathione -> protein disulfide isomerase II (reduced) + Oxidized glutathione  (periplasm)
   Genes: ECSP_3861

2. DsbD reductase (DSBDR)
   fused thiol:disulfide interchange protein (oxidized) + Reduced thioredoxin -> fused thiol:disulfide interchange protein (reduced) + Oxidized thioredoxin  (cytosol)
   Genes: (ECSP_5236 and ECSP_3529) or (ECSP_5236 and ECSP_4829)

3. DsbG:glutathione thiotransferase (DSBGGT)
   periplasmic disulfide isomerase/thiol-disulphide oxidase (oxidized) + 2 Reduced glutathione -> periplasmic disulfide isomerase/thiol-disulphide oxidase (reduced) + Oxidized glutathione  (periplasm)
   Genes: ECSP_0659

4. glutaredoxin reductase (GRXR), EC 1.8.4.2
   glutaredoxin (oxidized) + 2 Reduced glutathione -> glutaredoxin (reduced) + Oxidized glutathione  (cytosol)
   Genes: ECSP_1365 or ECSP_4607 or ECSP_2219 or ECSP_0949

5. L-Lactate dehydrogenase (ubiquinone) (L-LACD2)
   L-Lactate + Ubiquinone-8 -> Pyruvate + Ubiquinol-8  (cytosol)
   Genes: ECSP_4602 or (ECSP_0353 and ECSP_0354 and ECSP_0355)

6. L-Lactate dehydrogenase (menaquinone) (L-LACD3)
   L-Lactate + Menaquinone 8 -> Menaquinol 8 + Pyruvate  (cytosol)
   Genes: ECSP_4602 or (ECSP_0353 and ECSP_0354 and ECSP_0355)

7. E. coli biomass objective function (iJO1366) - WT - with 53.95 GAM estimate (Ec_biomass_iJO1366_WT_53p95M)
   0.000223 10-Formyltetrahydrofolate [cytosol] + 0.000223 2-Demethylmenaquinol 8 [cytosol] + 2.5e-05 [2Fe-2S] iron-sulfur cluster [cytosol] + 0.000248 [4Fe-4S] iron-sulfur cluster [cytosol] + 0.000223 5-Methyltetrahydrofolate [cytosol] + 0.000279 Acetyl-CoA [cytosol] + 0.000223 Adenosylcobalamin [cytosol] + 0.499149 L-Alanine [cytosol] + 0.000223 S-Adenosyl-L-methionine [cytosol] + 0.28742 L-Arginine [cytosol] + 0.234232 L-Asparagine [cytosol] + 0.234232 L-Aspartate [cytosol] + 54.12 ATP [cytosol] + 0.000116 bis-molybdopterin guanine dinucleotide [cytosol] + 2e-06 Biotin [cytosol] + 0.004952 Calcium [cytosol] + 0.000223 chorismate [cytosol] + 0.004952 Chloride [cytosol] + 0.002944 cardiolipin (tetrahexadecanoyl, n-C16:0) [periplasm] + 0.00229 cardiolipin (tetrahexadec-9-enoyl, n-C16:1) [periplasm] + 0.00118 cardiolipin (tetraoctadec-11-enoyl, n-C18:1) [periplasm] + 0.000168 CoA [cytosol] + 2.4e-05 Co2+ [cytosol] + 0.008151 core oligosaccharide lipid A [extracellular space] + 0.129799 CTP [cytosol] + 0.000674 Cu2+ [cytosol] + 0.088988 L-Cysteine [cytosol] + 0.024805 dATP [cytosol] + 0.025612 dCTP [cytosol] + 0.025612 dGTP [cytosol] + 0.024805 dTTP [cytosol] + 0.000223 Enterochelin [cytosol] + 0.000223 FAD [cytosol] + 0.006388 Fe2+ [cytosol] + 0.007428 Fe3+ [cytosol] + 0.255712 L-Glutamine [cytosol] + 0.255712 L-Glutamate [cytosol] + 0.595297 Glycine [cytosol] + 0.154187 Glycogen [cytosol] + 0.000223 Reduced glutathione [cytosol] + 0.209121 GTP [cytosol] + 48.7529 H2O [cytosol] + 0.000223 Heme O [cytosol] + 0.092056 L-Histidine [cytosol] + 0.282306 L-Isoleucine [cytosol] + 0.18569 potassium [cytosol] + 0.437778 L-Leucine [cytosol] + 3e-06 lipoate (protein bound) [cytosol] + 0.333448 L-Lysine [cytosol] + 3.1e-05 Malonyl-CoA [cytosol] + 0.149336 L-Methionine [cytosol] + 0.008253 magnesium [cytosol] + 0.000223 5,10-Methylenetetrahydrofolate [cytosol] + 0.000658 Mn2+ [cytosol] + 7e-06 Molybdate [cytosol] + 7e-06 molybdopterin cytosine dinucleotide [cytosol] + 7e-06 molybdopterin guanine dinucleotide [cytosol] + 0.000223 Menaquinol 8 [cytosol] + 0.001345 two linked disacharide tripeptide murein units (uncrosslinked, middle of chain) [periplasm] + 0.000605 two disacharide linked murein units, tripeptide crosslinked tetrapeptide (A2pm->D-ala) (middle of chain) [periplasm] + 0.005381 two linked disacharide tetrapeptide murein units (uncrosslinked, middle of chain) [periplasm] + 0.005448 two disacharide linked murein units, tetrapeptide corsslinked tetrapeptide (A2pm->D-ala) (middle of chain) [periplasm] + 0.000673 three disacharide linked murein units (tetrapeptide crosslinked tetrapeptide (A2pm->D-ala) & tetrapeptide corsslinked tetrapeptide (A2pm->D-ala)) (middle of chain) [periplasm] + 0.001787 NAD+ [cytosol] + 4.5e-05 NADH [cytosol] + 0.000112 NADP+ [cytosol] + 0.000335 NADPH [cytosol] + 0.012379 Ammonium [cytosol] + 0.000307 nickel [cytosol] + 0.012366 phosphatidylethanolamine (dihexadecanoyl, n-C16:0) [cytosol] + 0.031798 phosphatidylethanolamine (dihexadecanoyl, n-C16:0) [periplasm] + 0.009618 phosphatidylethanolamine (dihexadec-9enoyl, n-C16:1) [cytosol] + 0.024732 phosphatidylethanolamine (dihexadec-9enoyl, n-C16:1) [periplasm] + 0.004957 phosphatidylethanolamine (dioctadec-11-enoyl, n-C18:1) [cytosol] + 0.012747 phosphatidylethanolamine (dioctadec-11-enoyl, n-C18:1) [periplasm] + 0.005707 Phosphatidylglycerol (dihexadecanoyl, n-C16:0) [cytosol] + 0.004892 Phosphatidylglycerol (dihexadecanoyl, n-C16:0) [periplasm] + 0.004439 Phosphatidylglycerol (dihexadec-9-enoyl, n-C16:1) [cytosol] + 0.003805 Phosphatidylglycerol (dihexadec-9-enoyl, n-C16:1) [periplasm] + 0.002288 Phosphatidylglycerol (dioctadec-11-enoyl, n-C18:1) [cytosol] + 0.001961 Phosphatidylglycerol (dioctadec-11-enoyl, n-C18:1) [periplasm] + 0.180021 L-Phenylalanine [cytosol] + 0.000223 Protoheme [cytosol] + 0.214798 L-Proline [cytosol] + 0.03327 Putrescine [cytosol] + 0.000223 Pyridoxal 5'-phosphate [cytosol] + 0.000223 Ubiquinol-8 [cytosol] + 0.000223 Riboflavin [cytosol] + 0.209684 L-Serine [cytosol] + 0.000223 Siroheme [cytosol] + 0.004126 Sulfate [cytosol] + 0.006744 Spermidine [cytosol] + 9.8e-05 Succinyl-CoA [cytosol] + 0.000223 5,6,7,8-Tetrahydrofolate [cytosol] + 0.000223 Thiamine diphosphate [cytosol] + 0.246506 L-Threonine [cytosol] + 0.055234 L-Tryptophan [cytosol] + 0.133993 L-Tyrosine [cytosol] + 5.5e-05 Undecaprenyl diphosphate [cytosol] + 0.140101 UTP [cytosol] + 0.411184 L-Valine [cytosol] + 0.000324 Zinc [cytosol] -> 53.95 ADP [cytosol] + 53.95 H+ [cytosol] + 53.9459 Phosphate [cytosol] + 0.749831 Diphosphate [cytosol]

8. Phosphonate hydrogenase (periplasm) (PPTHpp)
   H2O + Phosphonate -> H2 + Phosphate  (periplasm)
   Genes: ECSP_0445

9. superoxide dismutase (SPODMpp), EC 1.15.1.1
   2 H+ + 2 Superoxide anion -> Hydrogen peroxide + O2  (periplasm)
   Genes: ECSP_2211 Closed in the default model.

10. urocanate hydratase (UROCANH)
   H2O + Urocanate -> 4-Imidazolone-5-propanoate  (cytosol) Closed in the default model.

11. flavodoxin reductase NADPH (FLDR), EC 1.19.1.1, 1.19.1.
   flavodoxin-oxidized + H+ + NADPH -> flavodoxin-reduced + NADP+  (cytosol)
   Genes: (ECSP_0732 and ECSP_4987) or (ECSP_3863 and ECSP_4987)

12. glutathione peroxidase (GSHPO)
   2 Reduced glutathione + Hydrogen peroxide -> Oxidized glutathione + 2 H2O  (cytosol)
   Genes: ECSP_2277

13. Octadecenoyl coa cis trans isomerization (ODECOAI)
   Octadecenoyl-CoA (n-C18:1CoA) -> trans-Octadec-2-enoyl-CoA  (cytosol)
   Genes: ECSP_4899

14. Valine pyruvate aminotransferase (VPAMT)
   3-Methyl-2-oxobutanoate + L-Alanine -> Pyruvate + L-Valine  (cytosol)
   Genes: ECSP_4568

15. E. coli biomass objective function (iJO1366) - core - with 53.95 GAM estimate (Ec_biomass_iJO1366_core_53p95M)
   0.000223 10-Formyltetrahydrofolate [cytosol] + 2.6e-05 [2Fe-2S] iron-sulfur cluster [cytosol] + 0.000223 2-Octaprenyl-6-hydroxyphenol [cytosol] + 0.00026 [4Fe-4S] iron-sulfur cluster [cytosol] + 0.513689 L-Alanine [cytosol] + 0.000223 S-Adenosyl-L-methionine [cytosol] + 0.295792 L-Arginine [cytosol] + 0.241055 L-Asparagine [cytosol] + 0.241055 L-Aspartate [cytosol] + 54.1248 ATP [cytosol] + 0.000122 bis-molybdopterin guanine dinucleotide [cytosol] + 2e-06 Biotin [cytosol] + 0.005205 Calcium [cytosol] + 0.005205 Chloride [cytosol] + 0.000576 CoA [cytosol] + 2.5e-05 Co2+ [cytosol] + 0.133508 CTP [cytosol] + 0.000709 Cu2+ [cytosol] + 0.09158 L-Cysteine [cytosol] + 0.026166 dATP [cytosol] + 0.027017 dCTP [cytosol] + 0.027017 dGTP [cytosol] + 0.026166 dTTP [cytosol] + 0.000223 FAD [cytosol] + 0.006715 Fe2+ [cytosol] + 0.007808 Fe3+ [cytosol] + 0.26316 L-Glutamine [cytosol] + 0.26316 L-Glutamate [cytosol] + 0.612638 Glycine [cytosol] + 0.215096 GTP [cytosol] + 48.6015 H2O [cytosol] + 0.094738 L-Histidine [cytosol] + 0.290529 L-Isoleucine [cytosol] + 0.195193 potassium [cytosol] + 0.019456 KDO(2)-lipid IV(A) [extracellular space] + 0.450531 L-Leucine [cytosol] + 0.343161 L-Lysine [cytosol] + 0.153686 L-Methionine [cytosol] + 0.008675 magnesium [cytosol] + 0.000223 5,10-Methylenetetrahydrofolate [cytosol] + 0.000691 Mn2+ [cytosol] + 7e-06 Molybdate [cytosol] + 0.013894 two disacharide linked murein units, pentapeptide crosslinked tetrapeptide (A2pm->D-ala) (middle of chain) [periplasm] + 0.001831 NAD+ [cytosol] + 0.000447 NADP+ [cytosol] + 0.013013 Ammonium [cytosol] + 0.000323 nickel [cytosol] + 0.017868 phosphatidylethanolamine (dihexadecanoyl, n-C16:0) [cytosol] + 0.045946 phosphatidylethanolamine (dihexadecanoyl, n-C16:0) [periplasm] + 0.054154 phosphatidylethanolamine (dihexadec-9enoyl, n-C16:1) [cytosol] + 0.02106 phosphatidylethanolamine (dihexadec-9enoyl, n-C16:1) [periplasm] + 0.185265 L-Phenylalanine [cytosol] + 0.000223 Protoheme [cytosol] + 0.221055 L-Proline [cytosol] + 0.000223 Pyridoxal 5'-phosphate [cytosol] + 0.000223 Riboflavin [cytosol] + 0.215792 L-Serine [cytosol] + 0.000223 Siroheme [cytosol] + 0.004338 Sulfate [cytosol] + 0.000223 5,6,7,8-Tetrahydrofolate [cytosol] + 0.000223 Thiamine diphosphate [cytosol] + 0.253687 L-Threonine [cytosol] + 0.056843 L-Tryptophan [cytosol] + 0.137896 L-Tyrosine [cytosol] + 5.5e-05 Undecaprenyl diphosphate [cytosol] + 0.144104 UTP [cytosol] + 0.423162 L-Valine [cytosol] + 0.000341 Zinc [cytosol] -> 53.95 ADP [cytosol] + 53.95 H+ [cytosol] + 53.9457 Phosphate [cytosol] + 0.773903 Diphosphate [cytosol]

16. tetradecenoyl coa cis trans isomerization (TDECOAI)
   Tetradecenoyl-CoA (n-C14:1CoA) -> trans-Tetradec-2-enoyl-CoA  (cytosol)
   Genes: ECSP_4899

17. adenylate kinase (DAMPK)
   ATP + dAMP <-> ADP + dADP  (cytosol)
   Genes: ECSP_0541

18. 6 deoxy 5 ketofructose 1 phosphate synthase 2 (from fdp) (DKFPS2), EC 2.2.1.11
   D-Fructose 1,6-bisphosphate + Methylglyoxal -> 6-deoxy-5-ketofructose 1-phosphate + Glyceraldehyde 3-phosphate  (cytosol)
   Genes: fbp2

19. beta-fructofuranosidase (FFSDr)
   H2O + Sucrose 6-phosphate -> D-Fructose + D-Glucose 6-phosphate  (cytosol)
   Genes: ECSP_3312

Genes: ECSP_3861, ECSP_5236, ECSP_3529, ECSP_4829, ECSP_0659, ECSP_1365, ECSP_4607, ECSP_2219, ECSP_0949, ECSP_4602, ECSP_0353, ECSP_0354, ECSP_0355, ECSP_0445, ECSP_2211, ECSP_0732, ECSP_4987, ECSP_3863, ECSP_2277, ECSP_4899, ECSP_4568, ECSP_0541, fbp2, ECSP_3312